Gut microbiome atlas model msp_0176: Reactions with no subsystem (part 1 of 3)
Organism: Prevotella sp. P4-65 & P4-76 & P5-60 & P5-119 & P5-125 & CAG:592 (metagenomic species pangenome msp_0176)
533 reactions.

reaction | equation | compartment | EC | gene rule | PMID
4-(4-Deoxy-beta-D-gluc-4-enuronosyl)-D-galacturonate lyase | 4-(4-Deoxy-beta-D-gluc-4-enuronosyl)-D-galacturonate -> 2 5-Dehydro-4-deoxy-D-glucuronate | cytosol | 4.2.2.6 | - | -
CoA:NAD+ oxidoreductase | NADH + H+ + CoA-disulfide -> NAD + 2 CoA | cytosol | 1.8.1.14 | - | -
Triphosphate phosphohydrolase | Phosphate + PPi -> H2O + Triphosphate | cytosol | 3.6.1.25, 3.6.1.1 | - | -
ATP:polyphosphate phosphotransferase | ADP + H+ + Triphosphate -> ATP + PPi | cytosol | 2.7.4.1 | - | -
adenylate kinase (Inorganic triphosphate) | AMP + H+ + Triphosphate <-> ADP + PPi | cytosol | 2.7.4.3 | - | -
Adenosine 3',5'-bisphosphate 3'(2')-phosphohydrolase | H2O + Adenosine 3-5-bisphosphate -> Phosphate + AMP + H+ | cytosol | 3.1.3.7 | - | -
S-Adenosyl-L-homocysteine aminohydrolase | NH3 + S-Inosyl-L-homocysteine -> H2O + S-Adenosyl-homocysteine + H+ | cytosol | 3.5.4.28 | - | -
S-Adenosyl-L-methionine:uroporphyrin-III C-methyltransferase | 2 S-Adenosyl-L-methionine + 2 H+ + Uroporphyrin III <-> 2 S-Adenosyl-homocysteine + Sirohydrochlorin | cytosol | 2.1.1.107 | - | -
precorrin-6Y C5,15-methyltransferase (decarboxylating) | 2 S-Adenosyl-L-methionine + Cobalt-precorrin 6B <-> CO2 + 2 S-Adenosyl-homocysteine + H+ + Cobalt-precorrin 8 | cytosol | 2.1.1.132 | - | -
uroporphyrinogen methyltransferase | 2 S-Adenosyl-L-methionine + UroporphyrinogenIII <-> 2 S-Adenosyl-homocysteine + 4 H+ + Sirohydrochlorin | cytosol | 2.1.1.107 | - | -
sirohydrochlorin ferrochelatase | Fe2+ + Sirohydrochlorin <-> 2 H+ + Siroheme | cytosol | - | - | -
Biomass_Bacteria | 54.613 H2O + 59.98 ATP + 0.001787 NAD + 4.5e-05 NADH + 0.000335 NADPH + 0.000112 NADP + 0.000168 CoA + 0.01128 NH3 + 0.000223 FAD + 0.000223 Pyridoxal phosphate + 0.000223 S-Adenosyl-L-methionine + 0.000279 Acetyl-CoA + 0.2557 L-Glutamate + 0.000223 Heme + 0.003008 Mn2+ + 0.5953 Glycine + 0.003008 Zn2+ + 0.4991 L-Alanine + 0.2091 GTP + 0.3334 L-Lysine + 0.2342 L-Aspartate + 0.000223 GSH + 0.00376 Sulfate + 0.2874 L-Arginine + 0.1298 CTP + 0.2557 L-Glutamine + 0.2097 L-Serine + 0.000223 TPP + 0.003008 Cu2+ + 0.1493 L-Methionine + 0.1401 UTP + 0.004512 Ca2+ + 0.05523 L-Tryptophan + 0.18 L-Phenylalanine + 0.134 L-Tyrosine + 3.1e-05 Malonyl-CoA + 9.8e-05 Succinyl-CoA + 0.08899 L-Cysteine + 0.000223 Tetrahydrofolate + 0.004512 Cl- + 0.4378 L-Leucine + 0.02481 dATP + 0.03327 Putrescine + 0.0921 L-Histidine + 0.000223 5-10-Methylenetetrahydrofolate + 0.2148 L-Proline + 0.2342 L-Asparagine + 0.003008 Co2+ + 0.4119 L-Valine + 0.2465 L-Threonine + 0.000223 10-Formyltetrahydrofolate + 0.000223 Chorismate + 0.000223 Riboflavin + 0.02561 dGTP + 0.007519 Mg + 0.006744 Spermidine + 0.2823 L-Isoleucine + 0.000223 5-Methyltetrahydrofolate + 0.02561 dCTP + 0.02481 TTP + 0.000223 Siroheme + 5.5e-05 Bactoprenyl diphosphate + 0.006767 Fe2+ + 0.006767 fe3 + 0.001345 two linked disacharide tripeptide murein units (uncrosslinked, middle of chain) + 0.000605 two disacharide linked murein units, tripeptide crosslinked tetrapeptide (A2pm->D-ala) (middle of chain) + 0.005381 two linked disacharide tetrapeptide murein units (uncrosslinked, middle of chain) + 0.005448 two disacharide linked murein units, tetrapeptide corsslinked tetrapeptide (A2pm->D-ala) (middle of chain) + 0.000673 three disacharide linked murein units (tetrapeptide crosslinked tetrapeptide (A2pm->D-ala) & tetrapeptide corsslinked tetrapeptide (A2pm->D-ala)) (middle of chain) -> 59.81 ADP + 58.8062 Phosphate + 0.7498 PPi + 59.81 H+ + Biomass | cytosol | - | - | -
Acetyl-CoA:glycine C-acetyltransferase | CoA + 2-Amino-acetoacetate -> Acetyl-CoA + Glycine | cytosol | 2.3.1.29 | - | -
Acetyl-CoA:citrate CoA-transferase | Acetyl-CoA + Citrate <-> Acetate + (3S)-Citryl-CoA | cytosol | 2.8.3.10 | - | -
Acetate:citrate-(pro-3S)-lyase(thiol-form) ligase (AMP-forming) | ATP + Acetate + H+ + Citrate (pro-3S)-lyase (thiol form) <-> PPi + AMP + Citrate (pro-3S)-lyase (acetyl form) | cytosol | 6.2.1.22 | - | -
Acetyl-CoA:maltose O-acetyltransferase | Acetyl-CoA + Maltose -> CoA + Acetyl-maltose | cytosol | 2.3.1.79 | - | -
Acetyl-CoA:chloramphenicol O3-acetyltransferase | Acetyl-CoA + Chloramphenicol -> CoA + Chloramphenicol 3-acetate | cytosol | 2.3.1.28 | - | -
Acyl-CoA:beta-D-galactoside 6-acetyltransferase | Acetyl-CoA + beta-D-Galactoside -> CoA + 6-Acetyl-beta-D-galactoside | cytosol | 2.3.1.18 | - | -
Acetyl-CoA:heparan-alpha-D-glucosaminide N-acetyltransferase | Acetyl-CoA + Heparan sulfate alpha-D-glucosaminide <-> CoA + Heparan sulfate N-acetyl-alpha-D-glucosaminide | cytosol | 2.3.1.78 | - | -
D-glucose O-acetyltransferase | Acetyl-CoA + D-Glucose -> CoA + 6-Acetyl-D-glucose | cytosol | 2.3.1.79 | - | -
Spermidine acetyltransferase (N8) | Acetyl-CoA + Spermidine -> CoA + H+ + N8-Acetylspermidine | cytosol | 2.3.1.57 | - | -
Spermidine acetyltransferase (spermine) | 2 Acetyl-CoA + Spermine -> 2 CoA + 2 H+ + N1,N12-Diacetylspermine | cytosol | 2.3.1.57 | - | -
acetyl-CoA:phosphinothricin N-acetyltransferase | Acetyl-CoA + Phosphinothricin <-> CoA + N-Acetylphinothricin | cytosol | 2.3.1.183 | - | -
Glycodeoxycholate amidohydrolase | H2O + Glycodeoxycholate <-> Glycine + Deoxycholate | cytosol | 3.5.1.24 | - | -
aminopeptidase (pro-gly) | H2O + L-Prolinylglycine <-> Glycine + L-Proline | cytosol | 3.4.11.2 | - | -
glycine-cleavage complex (lipoamide), mitochondrial | Glycine + H+ + Lipoamide <-> CO2 + S-aminomethyldihydrolipoamide | cytosol | 1.4.4.2 | - | -
glycine-cleavage system (lipoamide) irreversible, mitochondrial | Tetrahydrofolate + S-aminomethyldihydrolipoamide <-> NH3 + 5-10-Methylenetetrahydrofolate + Dihydrolipoamide | cytosol | 2.1.2.10 | - | -
5-Methyltetrahyfrofolate:(acceptor) oxidoreductase | 5-10-Methylenetetrahydrofolate + FADH2 <-> FAD + 5-Methyltetrahydrofolate | cytosol | 1.5.1.20, 1.7.99.5 | - | -
5,10-Methylenetetrahydrofolate:tRNA-UpsiC | 5-10-Methylenetetrahydrofolate + FADH2 + tRNA UpsiC -> FAD + Tetrahydrofolate + tRNA TpsiC | cytosol | 2.1.1.74 | - | -
5,6,7,8-Tetrahydrofolate:NAD+ oxidoreductase | NAD + Tetrahydrofolate -> NADH + 3 H+ + Folate | cytosol | 1.5.1.3 | - | -
5,6,7,8-Tetrahydrofolate:NADP+ oxidoreductase | NADP + Tetrahydrofolate -> NADPH + 3 H+ + Folate | cytosol | 1.5.1.3 | - | -
TMDSf | 5-10-Methylenetetrahydrofolate + dUMP + FMNH2 <-> FMN + Tetrahydrofolate + dTMP | cytosol | 2.1.1.45 | - | -
PDH2 | CoA + Pyruvate + FMN + H+ -> CO2 + Acetyl-CoA + FMNH2 | cytosol | 1.2.7.1 | - | -
Dihydrolipoamide:NAD+ oxidoreductase | NAD + Dihydrolipoamide <-> NADH + H+ + Lipoamide | cytosol | 1.8.1.4 | - | -
pyruvate:[dihydrolipoyllysine-residue | Pyruvate + H+ + Lipoamide -> CO2 + S-Acetyldihydrolipoamide | cytosol | 1.2.4.1 | - | -
Glutaryl-CoA:dihydrolipoamide S-succinyltransferase | Glutaryl-CoA + Dihydrolipoamide <-> CoA + S-Glutaryldihydrolipoamide | cytosol | 2.3.1.61 | - | -
thiazole phosphate synthesis (xylulose 5-phosphate), yeast-specific | Glycine + H+ + L-Cysteine + D-Xylulose5-phosphate + O-Acetyl-L-homoserine -> 3 H2O + CO2 + NH3 + Pyruvate + Acetate + GABA + 4-Methyl-5--2-phosphoethyl-thiazole | cytosol | - | - | -
Cystathionine L-homocysteine-lyase (deaminating) | H2O + Cystathionine <-> NH3 + Pyruvate + Homocysteine | cytosol | 4.4.1.8 | - | -
2-Acetolactate pyruvate-lyase (carboxylating) | TPP + ALCTT <-> Pyruvate + 2-Hydroxyethyl-ThPP | cytosol | 2.2.1.6 | - | -
rxn05938 | CoA + Pyruvate + Oxidizedferredoxin -> CO2 + Acetyl-CoA + H+ + Reducedferredoxin | cytosol | 1.2.7.1 | - | -
L-Glutamate:ferredoxin oxidoreductase (transaminating) | 2 L-Glutamate + Oxidizedferredoxin <-> 2-Oxoglutarate + L-Glutamine + 2 H+ + Reducedferredoxin | cytosol | 1.4.7.1 | - | -
4-Hydroxy-L-glutamate:2-oxoglutarate aminotransferase | 2-Oxoglutarate + 4-Hydroxy-L-glutamate <-> L-Glutamate + 4-Hydroxy-2-oxoglutarate | cytosol | 2.6.1.23, 2.6.1.1 | - | -
10-Formyltetrahydrofolate:L-glutamate ligase (ADP-forming) | ATP + L-Glutamate + 10-Formyltetrahydrofolate -> ADP + Phosphate + H+ + 10-Formyl-THF-L-glutamate | cytosol | 6.3.2.12, 6.3.2.17 | - | -
10-Formyltetrahydrofolyl L-glutamate:L-glutamate gamma-ligase | ATP + L-Glutamate + 10-Formyl-THF-L-glutamate -> ADP + Phosphate + H+ + 10-Formyl-THF-polyglutamate | cytosol | 6.3.2.17 | - | -
D-Lysine:2-oxoglutarate aminotransferase | 2-Oxoglutarate + D-Lysine <-> L-Glutamate + 2-Oxo-6-aminocaproate | cytosol | 2.6.1.21 | - | -
Oxalosuccinate:NADP+ oxidoreductase (decarboxylating) | NADPH + CO2 + 2-Oxoglutarate -> NADP + 2 H+ + Oxalosuccinate | cytosol | 1.1.1.42 | - | -
2-oxoglutarate synthase (rev) | CO2 + H+ + Succinyl-CoA + Reducedferredoxin <-> CoA + 2-Oxoglutarate + Oxidizedferredoxin | cytosol | 1.2.7.3 | - | -
rxn11732 | NADH + 2-Oxoglutarate + H+ -> NAD + 2-Hydroxyglutarate | cytosol | 1.1.1.95 | - | -
Reduced ferredoxin:H+ oxidoreductase | 2 Oxidizedferredoxin + H2 -> 2 H+ + 2 Reducedferredoxin | cytosol | 1.12.7.2 | - | -
2-oxobutanoate:ferredoxin 2-oxidoreductase (CoA-propionylating) | CoA + 2-Oxobutyrate + Oxidizedferredoxin <-> CO2 + H+ + Propionyl-CoA + Reducedferredoxin | cytosol | 1.2.7.1, 1.2.7.2 | - | -
3-(indol-3-yl)pyruvate:ferredoxin oxidoreductase | CO2 + H+ + S-2-(Indol-3-yl)acetyl-CoA + Reducedferredoxin -> CoA + Indolepyruvate + Oxidizedferredoxin | cytosol | 1.2.7.8 | - | -
Phosphoenolpyruvate:protein-L-histidine N-pros-phosphotransferase | Pyruvate + H+ + Protein N-pros-phosphohistidine -> Phosphoenolpyruvate + Protein histidine | cytosol | 2.7.3.9 | - | -
CTP:pyruvate O2-phosphotransferase | Phosphoenolpyruvate + CDP -> Pyruvate + CTP | cytosol | 2.7.1.40 | - | -
rxn90004 | Pyruvate + dCTP <-> Phosphoenolpyruvate + dCDP | cytosol | 2.7.1.40 | - | -
UTP:pyruvate O2-phosphotransferase | UDP + Phosphoenolpyruvate -> Pyruvate + UTP | cytosol | 2.7.1.40 | - | -
rxn90005 | Pyruvate + TTP <-> Phosphoenolpyruvate + dTDP | cytosol | 2.7.1.40 | - | -
ITP:pyruvate O2-phosphotransferase | Phosphoenolpyruvate + IDP -> Pyruvate + ITP | cytosol | 2.7.1.40 | - | -
ITP:D-fructose-6-phosphate 1-phosphotransferase | ITP + D-fructose-6-phosphate -> IDP + D-fructose-1,6-bisphosphate | cytosol | 2.7.1.11 | - | -
adentylate kinase (ITP) | AMP + ITP <-> ADP + IDP | cytosol | 2.7.4.3 | - | -
ITP:Sedoheptulose 7-phosphate 1-phosphotransferase | ITP + Sedoheptulose7-phosphate -> IDP + Sedoheptulose 1,7-bisphosphate | cytosol | 2.7.1.11 | - | -
UTP:D-fructose-6-phosphate 1-phosphotransferase | UTP + D-fructose-6-phosphate -> UDP + D-fructose-1,6-bisphosphate | cytosol | 2.7.1.11 | - | -
UTP:Sedoheptulose 7-phosphate 1-phosphotransferase | UTP + Sedoheptulose7-phosphate -> UDP + Sedoheptulose 1,7-bisphosphate | cytosol | 2.7.1.11 | - | -
CTP:D-fructose-6-phosphate 1-phosphotransferase | CTP + D-fructose-6-phosphate -> CDP + D-fructose-1,6-bisphosphate | cytosol | 2.7.1.11 | - | -
CTP:Sedoheptulose 7-phosphate 1-phosphotransferase | CTP + Sedoheptulose7-phosphate -> CDP + Sedoheptulose 1,7-bisphosphate | cytosol | 2.7.1.11 | - | -
CDP-diacylglycerol synthetase (n-C12:0) | CTP + 1,2-didodecanoyl-sn-glycerol 3-phosphate <-> PPi + CDP-1,2-didodecanoylglycerol | cytosol | 2.7.7.41 | - | -
Phosphatidylglycerol synthase (n-C12:0) | Glycerol-3-phosphate + CDP-1,2-didodecanoylglycerol <-> CMP + Phosphatidylglycerophosphate didodecanoyl | cytosol | 2.7.8.5 | - | -
phosphatidylglycerol phosphate phosphatase (n-C14:0) | H2O + Phosphatidylglycerophosphate didodecanoyl -> Phosphate + H+ + Phosphatidylglycerol didodecanoyl | cytosol | 3.1.3.27 | - | -
Phosphatidylserine syntase (n-C12:0) | L-Serine + CDP-1,2-didodecanoylglycerol -> CMP + H+ + phosphatidylserine didodecanoyl | cytosol | 2.7.8.8 | - | -
Phosphatidylserine decarboxylase (n-C12:0) | 2 H+ + phosphatidylserine didodecanoyl <-> CO2 + phosphatidylethanolamine didodecanoyl | cytosol | 4.1.1.65 | - | -
CDP-diacylglycerol synthetase (n-C14:0) | CTP + 1,2-ditetradecanoyl-sn-glycerol 3-phosphate <-> PPi + CDP-1,2-ditetradecanoylglycerol | cytosol | 2.7.7.41 | - | -
Phosphatidylglycerol synthase (n-C14:0) | Glycerol-3-phosphate + CDP-1,2-ditetradecanoylglycerol <-> CMP + Phosphatidylglycerophosphate ditetradecanoyl | cytosol | 2.7.8.5 | - | -
phosphatidylglycerol phosphate phosphatase (n-C14:0) | H2O + Phosphatidylglycerophosphate ditetradecanoyl -> Phosphate + H+ + Phosphatidylglycerol ditetradecanoyl | cytosol | 3.1.3.27 | - | -
Phosphatidylserine syntase (n-C14:0) | L-Serine + CDP-1,2-ditetradecanoylglycerol -> CMP + H+ + phosphatidylserine ditetradecanoyl | cytosol | 2.7.8.8 | - | -
Phosphatidylserine decarboxylase (n-C14:0) | 2 H+ + phosphatidylserine ditetradecanoyl <-> CO2 + phosphatidylethanolamine ditetradecanoyl | cytosol | 4.1.1.65 | - | -
CDP-diacylglycerol synthetase (n-C14:1) | CTP + 1,2-ditetradec-7-enoyl-sn-glycerol 3-phosphate <-> PPi + CDP-1,2-ditetradec-7-enoylglycerol | cytosol | 2.7.7.41 | - | -
Phosphatidylglycerol synthase (n-C14:1) | Glycerol-3-phosphate + CDP-1,2-ditetradec-7-enoylglycerol <-> CMP + Phosphatidylglycerophosphate ditetradec-7-enoyl | cytosol | 2.7.8.5 | - | -
phosphatidylglycerol phosphate phosphatase (n-C14:1) | H2O + Phosphatidylglycerophosphate ditetradec-7-enoyl -> Phosphate + H+ + Phosphatidylglycerol ditetradec-7-enoyl | cytosol | 3.1.3.27 | - | -
Phosphatidylserine syntase (n-C14:1) | L-Serine + CDP-1,2-ditetradec-7-enoylglycerol -> CMP + H+ + phosphatidylserine ditetradec-7-enoyl | cytosol | 2.7.8.8 | - | -
Phosphatidylserine decarboxylase (n-C14:1) | 2 H+ + phosphatidylserine ditetradec-7-enoyl <-> CO2 + phosphatidylethanolamine ditetradec-7-enoyl | cytosol | 4.1.1.65 | - | -
CDP-diacylglycerol synthetase (n-C16:0) | CTP + 1,2-dihexadecanoyl-sn-glycerol 3-phosphate <-> PPi + CDP-1,2-dihexadecanoylglycerol | cytosol | 2.7.7.41 | - | -
Phosphatidylglycerol synthase (n-C16:0) | Glycerol-3-phosphate + CDP-1,2-dihexadecanoylglycerol -> CMP + Phosphatidylglycerophosphate dihexadecanoyl | cytosol | 2.7.8.5 | - | -
phosphatidylglycerol phosphate phosphatase (n-C16:0) | H2O + Phosphatidylglycerophosphate dihexadecanoyl -> Phosphate + H+ + Phosphatidylglycerol dihexadecanoyl | cytosol | 3.1.3.27 | - | -
Phosphatidylserine syntase (n-C16:0) | L-Serine + CDP-1,2-dihexadecanoylglycerol -> CMP + H+ + phosphatidylserine dihexadecanoyl | cytosol | 2.7.8.8 | - | -
Phosphatidylserine decarboxylase (n-C16:0) | 2 H+ + phosphatidylserine dihexadecanoyl <-> CO2 + phosphatidylethanolamine dihexadecanoyl | cytosol | 4.1.1.65 | - | -
CDP-diacylglycerol synthetase (n-C16:1) | CTP + 1,2-dihexadec-9-enoyl-sn-glycerol 3-phosphate <-> PPi + CDP-1,2-dihexadec-9-enoylglycerol | cytosol | 2.7.7.41 | - | -
Phosphatidylglycerol synthase (n-C16:1) | Glycerol-3-phosphate + CDP-1,2-dihexadec-9-enoylglycerol <-> CMP + Phosphatidylglycerophosphate dihexadec-9-enoyl | cytosol | 2.7.8.5 | - | -
phosphatidylglycerol phosphate phosphatase (n-C16:1) | H2O + Phosphatidylglycerophosphate dihexadec-9-enoyl -> Phosphate + H+ + Phosphatidylglycerol dihexadec-9-enoyl | cytosol | 3.1.3.27 | - | -
Phosphatidylserine syntase (n-C16:1) | L-Serine + CDP-1,2-dihexadec-9-enoylglycerol -> CMP + H+ + phosphatidylserine dihexadec-9-enoyl | cytosol | 2.7.8.8 | - | -
Phosphatidylserine decarboxylase (n-C16:1) | 2 H+ + phosphatidylserine dihexadec-9-enoyl <-> CO2 + phosphatidylethanolamine dihexadec-9enoyl | cytosol | 4.1.1.65 | - | -
CDP-diacylglycerol synthetase (n-C18:0) | CTP + 1,2-dioctadecanoyl-sn-glycerol 3-phosphate <-> PPi + CDP-1,2-dioctadecanoylglycerol | cytosol | 2.7.7.41 | - | -
Phosphatidylglycerol synthase (n-C18:0) | Glycerol-3-phosphate + CDP-1,2-dioctadecanoylglycerol <-> CMP + Phosphatidylglycerophosphate dioctadecanoyl | cytosol | 2.7.8.5 | - | -
phosphatidylglycerol phosphate phosphatase (n-C18:0) | H2O + Phosphatidylglycerophosphate dioctadecanoyl -> Phosphate + H+ + Phosphatidylglycerol dioctadecanoyl | cytosol | 3.1.3.27 | - | -
Phosphatidylserine syntase (n-C18:0) | L-Serine + CDP-1,2-dioctadecanoylglycerol -> CMP + H+ + phosphatidylserine dioctadecanoyl | cytosol | 2.7.8.8 | - | -
Phosphatidylserine decarboxylase (n-C18:0) | 2 H+ + phosphatidylserine dioctadecanoyl <-> CO2 + phosphatidylethanolamine dioctadecanoyl | cytosol | 4.1.1.65 | - | -
CDP-diacylglycerol synthetase (n-C18:1) | CTP + 1,2-dioctadec-11-enoyl-sn-glycerol 3-phosphate <-> PPi + CDP-1,2-dioctadec-11-enoylglycerol | cytosol | 2.7.7.41 | - | -
Phosphatidylglycerol synthase (n-C18:1) | Glycerol-3-phosphate + CDP-1,2-dioctadec-11-enoylglycerol <-> CMP + Phosphatidylglycerophosphate dioctadec-11-enoyl | cytosol | 2.7.8.5 | - | -
phosphatidylglycerol phosphate phosphatase (n-C18:1) | H2O + Phosphatidylglycerophosphate dioctadec-11-enoyl -> Phosphate + H+ + Phosphatidylglycerol dioctadec-11-enoyl | cytosol | 3.1.3.27 | - | -
Phosphatidylserine syntase (n-C18:1) | L-Serine + CDP-1,2-dioctadec-11-enoylglycerol -> CMP + H+ + phosphatidylserine dioctadec-11-enoyl | cytosol | 2.7.8.8 | - | -
Phosphatidylserine decarboxylase (n-C18:1) | 2 H+ + phosphatidylserine dioctadec-11-enoyl <-> CO2 + phosphatidylethanolamine dioctadec-11-enoyl | cytosol | 4.1.1.65 | - | -
ribonucleoside-triphosphate reductase (CTP) (flavodoxin) | CTP + flavodoxin (reduced) <-> H2O + dCTP + flavodoxin (oxidized) | cytosol | - | - | -
flavodoxin reductase (NADPH) | NADPH + H+ + flavodoxin (oxidized) <-> NADP + flavodoxin (reduced) | cytosol | 1.18.1.2 | - | -
ribonucleoside-triphosphate reductase (ATP) (flavodoxin) | ATP + flavodoxin (reduced) <-> H2O + dATP + flavodoxin (oxidized) | cytosol | - | - | -
rxn90003 | H+ + dATP + 3-Phosphoglycerate <-> dADP + 1,3-Bisphospho-D-glycerate | cytosol | 2.7.2.3 | - | -
rxn90002 | H+ + 3-Phosphoglycerate + dGTP <-> 1,3-Bisphospho-D-glycerate + dGDP | cytosol | 2.7.2.3 | - | -
mevalonate kinase (ctp) | CTP + Mevalonic acid -> CDP + 5-phosphomevalonate | cytosol | 2.7.1.36 | - | -
phosphopantothenate-cysteine ligase | CTP + L-Cysteine + 4-phosphopantothenate -> Phosphate + H+ + CDP + (R)-4'-Phosphopantothenoyl-L-cysteine | cytosol | 6.3.2.5 | - | -
isoheptadecanoyl-phosphatidate cytidylyltransferase | CTP + 1,2-diisoheptadecanoyl-sn-glycerol 3-phosphate <-> PPi + CDP-1,2-diisoheptadecanoylglycerol | cytosol | 2.7.7.41 | - | -
isoheptadecanoyl-CDPdiacylglycerol-serine O-phosphatidyltransferase | L-Serine + CDP-1,2-diisoheptadecanoylglycerol -> CMP + H+ + Diisoheptadecanoylphosphatidylserine | cytosol | 2.7.8.8 | - | -
isoheptadecanoyl-CDPdiacylglycerol:sn-glycerol-3-phosphate 3-phosphatidyltransferase | Glycerol-3-phosphate + CDP-1,2-diisoheptadecanoylglycerol -> CMP + Diisoheptadecanoylphosphatidylglycerophosphate | cytosol | 2.7.8.5 | - | -
isoheptadecanoyl-Phosphatidylglycerophosphate phosphohydrolase | H2O + Diisoheptadecanoylphosphatidylglycerophosphate -> Phosphate + H+ + Diisoheptadecanoylphosphatidylglycerol | cytosol | 3.1.3.27 | - | -
anteisoheptadecanoyl-phosphatidate cytidylyltransferase | CTP + 1,2-dianteisoheptadecanoyl-sn-glycerol 3-phosphate <-> PPi + CDP-1,2-dianteisoheptadecanoylglycerol | cytosol | 2.7.7.41 | - | -
anteisoheptadecanoyl-CDPdiacylglycerol-serine O-phosphatidyltransferase | L-Serine + CDP-1,2-dianteisoheptadecanoylglycerol -> CMP + H+ + Dianteisoheptadecanoylphosphatidylserine | cytosol | 2.7.8.8 | - | -
anteisoheptadecanoyl-CDPdiacylglycerol:sn-glycerol-3-phosphate 3-phosphatidyltransferase | Glycerol-3-phosphate + CDP-1,2-dianteisoheptadecanoylglycerol -> CMP + Dianteisoheptadecanoylphosphatidylglycerophosphate | cytosol | 2.7.8.5 | - | -
anteisoheptadecanoyl-Phosphatidylglycerophosphate phosphohydrolase | H2O + Dianteisoheptadecanoylphosphatidylglycerophosphate -> Phosphate + H+ + Dianteisoheptadecanoylphosphatidylglycerol | cytosol | 3.1.3.27 | - | -
isotetradecanoyl-phosphatidate cytidylyltransferase | CTP + 1,2-diisotetradecanoyl-sn-glycerol 3-phosphate <-> PPi + CDP-1,2-diisotetradecanoylglycerol | cytosol | 2.7.7.41 | - | -
isotetradecanoyl-CDPdiacylglycerol-serine O-phosphatidyltransferase | L-Serine + CDP-1,2-diisotetradecanoylglycerol -> CMP + H+ + Diisotetradecanoylphosphatidylserine | cytosol | 2.7.8.8 | - | -
isotetradecanoyl-CDPdiacylglycerol:sn-glycerol-3-phosphate 3-phosphatidyltransferase | Glycerol-3-phosphate + CDP-1,2-diisotetradecanoylglycerol -> CMP + Diisotetradecanoylphosphatidylglycerophosphate | cytosol | 2.7.8.5 | - | -
isotetradecanoyl-Phosphatidylglycerophosphate phosphohydrolase | H2O + Diisotetradecanoylphosphatidylglycerophosphate -> Phosphate + H+ + Diisotetradecanoylphosphatidylglycerol | cytosol | 3.1.3.27 | - | -
isopentadecanoyl-phosphatidate cytidylyltransferase | CTP + 1,2-diisopentadecanoyl-sn-glycerol 3-phosphate <-> PPi + CDP-1,2-diisopentadecanoylglycerol | cytosol | 2.7.7.41 | - | -
isopentadecanoyl-CDPdiacylglycerol-serine O-phosphatidyltransferase | L-Serine + CDP-1,2-diisopentadecanoylglycerol -> CMP + H+ + Diisopentadecanoylphosphatidylserine | cytosol | 2.7.8.8 | - | -
isopentadecanoyl-CDPdiacylglycerol:sn-glycerol-3-phosphate 3-phosphatidyltransferase | Glycerol-3-phosphate + CDP-1,2-diisopentadecanoylglycerol -> CMP + Diisopentadecanoylphosphatidylglycerophosphate | cytosol | 2.7.8.5 | - | -
isopentadecanoyl-Phosphatidylglycerophosphate phosphohydrolase | H2O + Diisopentadecanoylphosphatidylglycerophosphate -> Phosphate + H+ + Diisopentadecanoylphosphatidylglycerol | cytosol | 3.1.3.27 | - | -
anteisopentadecanoyl-phosphatidate cytidylyltransferase | CTP + 1,2-dianteisopentadecanoyl-sn-glycerol 3-phosphate <-> PPi + CDP-1,2-dianteisopentadecanoylglycerol | cytosol | 2.7.7.41 | - | -
anteisopentadecanoyl-CDPdiacylglycerol-serine O-phosphatidyltransferase | L-Serine + CDP-1,2-dianteisopentadecanoylglycerol -> CMP + H+ + Dianteisopentadecanoylphosphatidylserine | cytosol | 2.7.8.8 | - | -
anteisopentadecanoyl-CDPdiacylglycerol:sn-glycerol-3-phosphate 3-phosphatidyltransferase | Glycerol-3-phosphate + CDP-1,2-dianteisopentadecanoylglycerol -> CMP + Dianteisopentadecanoylphosphatidylglycerophosphate | cytosol | 2.7.8.5 | - | -
anteisopentadecanoyl-Phosphatidylglycerophosphate phosphohydrolase | H2O + Dianteisopentadecanoylphosphatidylglycerophosphate -> Phosphate + H+ + Dianteisopentadecanoylphosphatidylglycerol | cytosol | 3.1.3.27 | - | -
isohexadecanoyl-phosphatidate cytidylyltransferase | CTP + 1,2-diisohexadecanoyl-sn-glycerol 3-phosphate <-> PPi + CDP-1,2-diisohexadecanoylglycerol | cytosol | 2.7.7.41 | - | -
isohexadecanoyl-CDPdiacylglycerol-serine O-phosphatidyltransferase | L-Serine + CDP-1,2-diisohexadecanoylglycerol -> CMP + H+ + Diisohexadecanoylphosphatidylserine | cytosol | 2.7.8.8 | - | -
isohexadecanoyl-CDPdiacylglycerol:sn-glycerol-3-phosphate 3-phosphatidyltransferase | Glycerol-3-phosphate + CDP-1,2-diisohexadecanoylglycerol -> CMP + Diisohexadecanoylphosphatidylglycerophosphate | cytosol | 2.7.8.5 | - | -
isohexadecanoyl-Phosphatidylglycerophosphate phosphohydrolase | H2O + Diisohexadecanoylphosphatidylglycerophosphate -> Phosphate + H+ + Diisohexadecanoylphosphatidylglycerol | cytosol | 3.1.3.27 | - | -
(S)-2-Aceto-2-hydroxybutanoate pyruvate-lyase (carboxylating) | 2-Oxobutyrate + 2-Hydroxyethyl-ThPP -> TPP + 2-Aceto-2-hydroxybutanoate | cytosol | 2.2.1.6 | - | -
D-xylulose-5-phosphate:thiamin diphosphate | TPP + D-Xylulose5-phosphate <-> Glyceraldehyde3-phosphate + 2-(1,2-Dihydroxyethyl)-TPP | cytosol | 2.2.1.1, 2.2.1.3 | - | -
D-Sedoheptulose-7-phosphate:thiamin diphosphate | TPP + Sedoheptulose7-phosphate <-> ribose-5-phosphate + 2-(1,2-Dihydroxyethyl)-TPP | cytosol | 2.2.1.1 | - | -
thiamin diphosphatase, extracellular | 2 H2O + TPP -> 2 Phosphate + 2 H+ + Thiamin | cytosol | 3.1.3.2 | - | -
acetyl-phosphate ammonia:thioredoxin disulfide | Phosphate + Glycine + 2 H+ + trdrd -> H2O + NH3 + Acetylphosphate + trdox | cytosol | 1.21.4.2 | - | -
peptide-L-methionine:thioredoxin-disulfide S-oxidoreductase | H2O + trdox + Peptide-L-methionine <-> trdrd + Peptide-L-methionine (S)-S-oxide | cytosol | 1.8.4.11 | - | -
cysteine synthase (Thiosulfate) | H2S2O3 + O-Acetyl-L-serine + trdrd -> Acetate + Sulfite + L-Cysteine + trdox | cytosol | 4.2.99.8, 2.5.1.47, 2.5.1.49 | - | -
L-methionine:thioredoxin-disulfide S-oxidoreductase | H2O + L-Methionine + trdox <-> trdrd + L-Methionine (S)-S-oxide | cytosol | 1.8.4.11, 1.8.4.13 | - | -
2'-Deoxyribonucleoside diphosphate:oxidized-thioredoxin | trdrd + Ribonucleoside diphosphate -> H2O + 2'-Deoxyribonucleoside diphosphate + trdox | cytosol | 1.17.4.1 | - | -
peptide-methionine:thioredoxin-disulfide S-oxidoreductase | H2O + trdox + Peptide-L-methionine <-> trdrd + Peptide-L-methionine (R)-S-oxide | cytosol | 1.8.4.12 | - | -
2'-Deoxyribonucleoside triphosphate:oxydized-thioredoxin | Ribonucleoside triphosphate + trdrd -> H2O + 2'-Deoxyribonucleoside triphosphate + trdox | cytosol | 1.17.4.2 | - | -
acetyl-phosphate trimethylamine:thioredoxin disulfide | Phosphate + 2 H+ + BET + trdrd -> H2O + Acetylphosphate + (CH3)3N + trdox | cytosol | 1.21.4.4 | - | -
proline oxidase | L-Proline + Ubiquinone-8 -> H+ + 1-Pyrroline-5-carboxylate + Ubiquinol-8 | cytosol | 1.5.1.2 | - | -
Taurodeoxycholate amidohydrolase | H2O + Taurodeoxycholate <-> Taurine + Deoxycholate | cytosol | 3.5.1.24 | - | -
ATP:D-fructose 6-phosphotransferase | ATP + D-Fructose -> ADP + D-fructose-6-phosphate | cytosol | 2.7.1.1, 2.7.1.4 | - | -
Pyrophosphate:D-fructose-6-phosphate 1-phosphotransferase | PPi + D-fructose-6-phosphate -> Phosphate + H+ + D-fructose-1,6-bisphosphate | cytosol | 2.7.1.90 | - | -
D-Glucose-6-phosphate ketol-isomerase | D-glucose-6-phosphate <-> D-fructose-6-phosphate | cytosol | 5.3.1.9 | - | -
D-Mannose-6-phosphate ketol-isomerase | D-mannose-6-phosphate <-> D-fructose-6-phosphate | cytosol | 5.3.1.8 | - | -
trans-1,2-dihydrobenzene-1,2-diol:NADP+ oxidoreductase | NADP + trans-1,2-Dihydrobenzene-1,2-diol -> NADPH + H+ + Catechol | cytosol | 1.3.1.20 | - | -
6-Phospho-beta-D-glucosyl-(1,4)-D-gluxose glucohydrolase | H2O + cellobiose 6-phoshate -> D-Glucose + D-glucose-6-phosphate | cytosol | 3.2.1.86 | - | -
Amylomaltase (maltohexaose) | Maltose + Maltohexaose <-> D-Glucose + Maltoheptaose | cytosol | 2.4.1.25 | - | -
Glucokinase | ATP + D-Glucose -> ADP + beta-D-Glucose 6-phosphate | cytosol | 2.7.1.2 | - | -
beta-glucosidase (methyl-alpha-D-glucoside) | H2O + alpha-Methyl-D-glucoside <-> D-Glucose + Methanol | cytosol | 3.2.1.21 | - | -
beta-glucosidase | H2O + beta-Methylglucoside <-> D-Glucose + Methanol | cytosol | 3.2.1.21 | - | -
Protein-L-glutamate-O4-methyl-ester acylhydrolase | H2O + Protein glutamate methyl ester <-> H+ + Methanol + Protein glutamate | cytosol | 3.1.1.61 | - | -
S-Adenosyl-L-methionine:protein-L-glutamate O-methyltransferase | S-Adenosyl-L-methionine + Protein glutamate -> S-Adenosyl-homocysteine + Protein glutamate methyl ester | cytosol | 2.1.1.80 | - | -
1L-myo-Inositol-1-phosphate lyase (isomerizing) | Inositol 1-phosphate <-> D-glucose-6-phosphate | cytosol | 5.5.1.4 | - | -
Glycerophosphodiester glycerophosphohydrolase | H2O + Glycerophosphodiester -> Alcohol + Glycerol-3-phosphate | cytosol | 3.1.4.46 | - | -
thiol-containing-reductant:hydroperoxide oxidoreductase | H2O + Alcohol + R-S-S-R -> 2 RSH + ROOH | cytosol | 1.11.1.15 | - | -
thiol-containing-reductant:hydroperoxide oxidoreductase | 2 RSH + ROOH <-> H2O + ROH + R-S-S-R | cytosol | 1.11.1.15 | - | -
G3POA_BS | Glycerol-3-phosphate + 0.1 Palmitoyl-CoA + 0.03 strcoa + 0.03 Myristoyl-CoA + 0.07 fa11coa + 0.17 fa12coa + 0.01 fa1coa + 0.2 fa3coa + 0.34 fa4coa + 0.05 fa6coa <-> CoA + 0.01 1ag3p_BS | cytosol | 2.3.1.15 | - | -
glycerol-3-phosphate O-acyltransferase | Glycerol-3-phosphate + 0.1 Palmitoyl-CoA + 0.03 strcoa + 0.03 Myristoyl-CoA + 0.07 Iso-C17:0 CoA + 0.17 Anteiso-C17:0 CoA + 0.01 Iso-C14:0 CoA + 0.2 Iso-C15:0 CoA + 0.34 Anteiso-C15:0 CoA + 0.05 Iso-C16:0 CoA <-> CoA + 0.01 1ag3p_BS | cytosol | 2.3.1.15 | - | -
glycerol-3-phosphate acyltransferase (C12:0) | Glycerol-3-phosphate + Dodecanoyl-ACP -> ACP + 1-dodecanoyl-sn-glycerol 3-phosphate | cytosol | 2.3.1.15 | - | -
1-tetradec-7-enoyl-sn-glycerol 3-phosphate O-acyltransferase (n-C14:1) | Tetradecenoyl-ACP + 1-tetradec-7-enoyl-sn-glycerol 3-phosphate <-> ACP + 1,2-ditetradec-7-enoyl-sn-glycerol 3-phosphate | cytosol | 2.3.1.51 | - | -
1-octadec-7-enoyl-sn-glycerol 3-phosphate O-acyltransferase (n-C18:1) | Octadecenoyl-ACP + 1-octadec-11-enoyl-sn-glycerol 3-phosphate <-> ACP + 1,2-dioctadec-11-enoyl-sn-glycerol 3-phosphate | cytosol | 2.3.1.51 | - | -
glycerol-3-phosphate acyltransferase (C14:1) | Glycerol-3-phosphate + Tetradecenoyl-ACP <-> ACP + 1-tetradec-7-enoyl-sn-glycerol 3-phosphate | cytosol | 2.3.1.15 | - | -
glycerol-3-phosphate acyltransferase (C18:1) | Glycerol-3-phosphate + Octadecenoyl-ACP <-> ACP + 1-octadec-11-enoyl-sn-glycerol 3-phosphate | cytosol | 2.3.1.15 | - | -
Lysophospholipase L1 (2-acylglycerophosphotidate, n-C18:1) (periplasm) | H2O + 1-octadec-11-enoyl-sn-glycerol 3-phosphate -> H+ + Glycerol-3-phosphate + octadecenoate | cytosol | 3.1.1.5 | - | -
glycerol-3-phosphate acyltransferase (C14:0) | Glycerol-3-phosphate + Myristoyl-ACP -> ACP + 1-tetradecanoyl-sn-glycerol 3-phosphate | cytosol | 2.3.1.15 | - | -
1-tetradecanoyl-sn-glycerol 3-phosphate O-acyltransferase (n-C14:0) | Myristoyl-ACP + 1-tetradecanoyl-sn-glycerol 3-phosphate -> ACP + 1,2-ditetradecanoyl-sn-glycerol 3-phosphate | cytosol | 2.3.1.51 | - | -
Lysophospholipase L1 (2-acylglycerophosphotidate, n-C14:0) (periplasm) | H2O + 1-tetradecanoyl-sn-glycerol 3-phosphate -> H+ + Glycerol-3-phosphate + Myristic acid | cytosol | 3.1.1.5 | - | -
glycerol-3-phosphate acyltransferase (C16:0) | Glycerol-3-phosphate + Palmitoyl-ACP -> ACP + 1-hexadecanoyl-sn-glycerol 3-phosphate | cytosol | 2.3.1.15 | - | -
1-hexadecanoyl-sn-glycerol 3-phosphate O-acyltransferase (n-C16:0) | Palmitoyl-ACP + 1-hexadecanoyl-sn-glycerol 3-phosphate -> ACP + 1,2-dihexadecanoyl-sn-glycerol 3-phosphate | cytosol | 2.3.1.51 | - | -
Lysophospholipase L1 (2-acylglycerophosphotidate, n-C16:0) (periplasm) | H2O + 1-hexadecanoyl-sn-glycerol 3-phosphate -> H+ + Glycerol-3-phosphate + Palmitate | cytosol | 3.1.1.5 | - | -